De Novo Triacylglycerol Biosynthesis TG(18:3(6Z,9Z,12Z)/22:4(7Z,10Z,13Z,16Z)/20:4(8Z,11Z,14Z,17Z)) (PW139480)

Organism: Mus musculus
Category: Metabolic
Propagated by homology from PW025515

Summary
A triglyceride (TG, triacylglycerol, TAG, or triacylglyceride) is an ester derived from glycerol and three fatty acids. Triglycerides are the main constituents of body fat in humans and other animals, as well as vegetable fat. They are also present in the blood to enable the bidirectional transference of adipose fat and blood glucose from the liver, and are a major component of human skin oils. (Wikipedia) De novo biosynthesis of triglycerides is also known as the phosphatidic acid pathway, and it is mainly associated with the liver and adipose tissue. All membrane-localized enzymes are coloured dark green in the image. First, dihydroxyacetone phosphate (or glycerone phosphate) from glycolysis is used by the cytosolic enzyme glycerol-3-phosphate dehydrogenase [NAD(+)] to synthesize sn-glycerol 3-phosphate. Second, the mitochondrial outer membrane enzyme glycerol-3-phosphate acyltransferase esterifies an acyl-group to the sn-1 position of sn-glycerol 3-phosphate to form 1-acyl-sn-glycerol 3-phosphate (lysophosphatidic acid or LPA). The next three steps are localized to the endoplasmic reticulum membrane. The enzyme 1-acyl-sn-glycerol-3-phosphate acyltransferase converts LPA into phosphatidic acid (1,2-diacyl-sn-glycerol 3-phosphate) by esterifying an acyl-group to the sn-2 position of the glycerol backbone. Next, magnesium-dependent phosphatidate phosphatase catalyzes the conversion of phosphatidic acid into diacylglycerol. Last, the enzyme diacylglycerol O-acyltransferase synthesizes triacylglycerol from diacylglycerol and a fatty acyl-CoA.

Reactions among these elements
1. Dihydroxyacetone phosphate + NADH => Glycerol 3-phosphate + NAD; catalysed by Glycerol-3-phosphate dehydrogenase [NAD(+)], cytoplasmic (Gpd1)
2. γ-Linolenoyl-CoA + Glycerol 3-phosphate => Coenzyme A + LysoPA(18:3(6Z,9Z,12Z)/0:0); catalysed by Glycerol-3-phosphate acyltransferase (Gpam)
3. LysoPA(18:3(6Z,9Z,12Z)/0:0) + Adrenoyl-CoA => Coenzyme A + PA(18:3(6Z,9Z,12Z)/22:4(7Z,10Z,13Z,16Z)); catalysed by 1-Acyl-sn-glycerol-3-phosphate acyltransferase (Agpat2)
4. PA(18:3(6Z,9Z,12Z)/22:4(7Z,10Z,13Z,16Z)) + Water => DG(18:3(6Z,9Z,12Z)/22:4(7Z,10Z,13Z,16Z)/0:0) + Phosphate; catalysed by Phosphatidate phosphatase (Lpin1)
5. DG(18:3(6Z,9Z,12Z)/22:4(7Z,10Z,13Z,16Z)/0:0) + Eicosatetraenoyl-CoA => TG(18:3(6Z,9Z,12Z)/22:4(7Z,10Z,13Z,16Z)/20:4(8Z,11Z,14Z,17Z)) + Coenzyme A; catalysed by Diacylglycerol O-acyltransferase

Proteins
Glycerol-3-phosphate dehydrogenase [NAD(+)], cytoplasmic (Gpd1, P13707); Glycerol-3-phosphate dehydrogenase [NAD(+)], cytoplasmic (Gpd1, Q5DTS5); Glycerol-3-phosphate acyltransferase; 1-acyl-sn-glycerol-3-phosphate acyltransferase

Genes in the diagram
Gpam, Agpat1, Lpin1, Dgat1

Metabolites
Adrenoyl-CoA; Coenzyme A; DG(18:3(6Z,9Z,12Z)/22:4(7Z,10Z,13Z,16Z)/0:0); Dihydroxyacetone phosphate; Eicosatetraenoyl-CoA; Glycerol 3-phosphate; Hydrogen Ion; LysoPA(18:3(6Z,9Z,12Z)/0:0); NAD; NADH; PA(18:3(6Z,9Z,12Z)/22:4(7Z,10Z,13Z,16Z)); Phosphate; TG(18:3(6Z,9Z,12Z)/22:4(7Z,10Z,13Z,16Z)/20:4(8Z,11Z,14Z,17Z)); Water; γ-Linolenoyl-CoA